MetaCyc:NAD de novo biosynthesis I in an organism or community that the file does not name
Subsystem of Model Exported from COBRA Toolbox (emilpaulitz/PCM), a genome-scale metabolic model of an organism or community that the file does not name. It holds 6 reactions and 2 genes.

1. L-aspartate:oxygen oxidoreductase (R00481), EC 1.4.3.16
   O2, oxygen + Aspartate + 1.56284 prot_G01350 -> Hydrogen peroxide + iminoaspartate  (chloroplast)
   Genes: ATYo_0_5G22500

2. Quinolinate synthase (QS_h), EC 2.5.1.72
   glycerone phosphate + iminoaspartate + 22.8986 prot_G01411 -> 2 H2O, water + Orthophosphate + H+, proton + quinolinate  (chloroplast)
   Genes: ATYo_0_5G49220

3. deamido-NAD+:L-glutamine amido-ligase (AMP-forming) (R00257), EC 6.3.5.1
   H2O, water + Adenosine 5-triphosphate + Glutamine + Deamino-NAD+ + 0.447846 prot_standard -> Adenosine 5-monophosphate + Diphosphate, Pyrophosphate + Glutamate + H+, proton + NAD+  (chloroplast)
   Note: Evidence and GPR from Uniprot or BRENDA

4. quinolinic acid phosphoribosyltransferase (QAPRTase_h), EC 2.4.2.19
   2 H+, proton + quinolinate + 5-Phosphoribosyl 1-pyrophosphate + 0.447846 prot_standard -> Diphosphate, Pyrophosphate + CO2, carbon dioxide + Nicotinic acid ribonucleotide  (chloroplast)

5. ATP:nicotinamide-nucleotide adenylyltransferase (R03005), EC 2.7.7.1, 2.7.7.18
   Adenosine 5-triphosphate + H+, proton + Nicotinic acid ribonucleotide + 0.447846 prot_standard -> Diphosphate, Pyrophosphate + Deamino-NAD+  (chloroplast)
   Note: Evidence and GPR from Uniprot or BRENDA

6. deamido-NAD+:ammonia ligase (AMP-forming) (R00189), EC 6.3.1.5, 6.3.5.1
   Adenosine 5-triphosphate + Deamino-NAD+ + Ammonia + 0.447846 prot_standard -> Adenosine 5-monophosphate + Diphosphate, Pyrophosphate + H+, proton + NAD+  (chloroplast)
   Note: Evidence and GPR from Uniprot or BRENDA